Primary bile acid biosynthesis in Natronobacterium gregoryi (strain ATCC 43098 / CCM 3738 / NCIMB 2189 / SP2)
Subsystem of Path2Models BMID000000142091, a genome-scale metabolic model of Natronobacterium gregoryi (strain ATCC 43098 / CCM 3738 / NCIMB 2189 / SP2). It holds 2 reactions and 1 gene.
The model assigns no subsystems; reactions are grouped by the KEGG pathway of their KEGG reaction, so a group may be only a fragment of its pathway. Arrows are two-way because the pipeline did not curate directions.

- glycocholate + H2O <=> glycine + cholate in the intracellular. Glycocholate amidohydrolase (EC 3.5.1.24), encoded by bsh.
- H2O + Taurocholate <=> taurine + cholate in the intracellular. Taurocholate amidohydrolase (EC 3.5.1.24), encoded by bsh.